Pathway: Metabolic pathways - Streptomyces rubrolavendulae (part 8 of 8)
KEGG pathway srn01100
Organism: Streptomyces rubrolavendulae (Prokaryotes > Bacteria > Actinomycetota > Streptomyces)
The steps and any description are KEGG's general ones. This genome's genes are matched to them by orthology.

Further reactions:
* sn-Glycerol 3-phosphate <=> Glycerone phosphate. sn-Glycerol 3-phosphate + FAD <=> Glycerone phosphate + FADH2 (R00848, EC 1.1.5.3). Catalysed by glycerol-3-phosphate dehydrogenase: glpD_1 (A4G23_00895), glpD_2 (A4G23_03447).
* N-Acetyl-D-glucosamine 6-phosphate <=> D-Glucosamine 6-phosphate. N-Acetyl-D-glucosamine 6-phosphate + H2O <=> D-Glucosamine 6-phosphate + Acetate (R02059, EC 3.5.1.25). Catalysed by N-acetylglucosamine-6-phosphate deacetylase: nagA (A4G23_02448).
* N-Acetyl-D-glucosamine 6-phosphate <=> N-Acetylmuramic acid 6-phosphate. (R)-Lactate + N-Acetyl-D-glucosamine 6-phosphate <=> N-Acetylmuramic acid 6-phosphate + H2O (R08555, EC 4.2.1.126). Catalysed by N-acetylmuramic acid 6-phosphate etherase: murQ (A4G23_02388).
* 1-Aminocyclopropane-1-carboxylate <=> 2-Oxobutanoate. 1-Aminocyclopropane-1-carboxylate + H2O <=> 2-Oxobutanoate + Ammonia (R00997, EC 3.5.99.7). Catalysed by 1-aminocyclopropane-1-carboxylate deaminase: dcyD (A4G23_03861).
* Phytic acid <=> D-myo-Inositol 1,2,4,5,6-pentakisphosphate. Phytic acid + H2O <=> D-myo-Inositol 1,2,4,5,6-pentakisphosphate + Orthophosphate (R03371, EC 3.1.3.8). Catalysed by 3-phytase: phyC (A4G23_04511).
* Globotriaosylceramide <=> Globoside. H2O + Globoside <=> N-Acetyl-D-galactosamine + Globotriaosylceramide (R05963, EC 3.2.1.52). Catalysed by hexosaminidase: exo_I_1, exo_I_2.
* GM3 <=> GM2. GM2 + H2O <=> GM3 + N-Acetyl-D-galactosamine (R06004, EC 3.2.1.52). Catalysed by hexosaminidase: exo_I_1, exo_I_2.
* Pectate <=> 4-(4-Deoxy-alpha-D-gluc-4-enuronosyl)-D-galacturonate. Pectate <=> 4-(4-Deoxy-alpha-D-gluc-4-enuronosyl)-D-galacturonate + Pectate (R02361, EC 4.2.2.2). Catalysed by pectate lyase: pel_1 (A4G23_00035), pel_2 (A4G23_01105), pel_3 (A4G23_02893); pectate lyase: pelA (A4G23_00514).
* CDP-diacylglycerol <=> Phosphatidylglycerophosphate. CDP-diacylglycerol + sn-Glycerol 3-phosphate <=> CMP + Phosphatidylglycerophosphate (R01801, EC 2.7.8.5). Catalysed by CDP-diacylglycerol---glycerol-3-phosphate 3-phosphatidyltransferase: pgsA (A4G23_00772), pgsA2_2 (A4G23_04270).
* CDP-diacylglycerol + Phosphatidylglycerol <=> Cardiolipin. Phosphatidylglycerol + CDP-diacylglycerol <=> Cardiolipin + CMP (R02030, EC 2.7.8.41). Catalysed by cardiolipin synthase (CMP-forming): pgsA2_1 (A4G23_00636).
* Cardiolipin <=> Phosphatidylglycerol. 2 Phosphatidylglycerol <=> Cardiolipin + Glycerol (R07390, EC 2.7.8.-). Catalysed by cardiolipin synthase A/B: ywiE (A4G23_05525).
* D-Glucose 6-phosphate <=> D-Glucose. ATP + D-Glucose <=> ADP + D-Glucose 6-phosphate (R00299, EC 2.7.1.2). Catalysed by glucokinase: nanK, glkA_1, nagC_6, glkA_2.
* D-Glucose 6-phosphate <=> D-Fructose 6-phosphate (R00771, EC 5.3.1.9). Catalysed by glucose-6-phosphate isomerase: pgi.
* D-Glucose 6-phosphate <=> 1D-myo-Inositol 3-phosphate (R07324, EC 5.5.1.4). Catalysed by myo-inositol-1-phosphate synthase: ino1 (A4G23_02758).
* D-Ornithine <=> D-Arginine. D-Arginine + H2O <=> D-Ornithine + Urea (R02458, EC 3.5.3.10). Catalysed by guanidinobutyrase / D-arginase: gbh (A4G23_01808).
* Lactosylceramide sulfate <=> Gangliotriaosylceramide-II3 sulfate. Gangliotriaosylceramide-II3 sulfate + H2O <=> Lactosylceramide sulfate + N-Acetyl-D-galactosamine (R12963, EC 3.2.1.52). Catalysed by hexosaminidase: exo_I_1, exo_I_2.
* Glutathione <=> Cys-Gly. Glutathione + H2O <=> Cys-Gly + L-Glutamate (R00494, EC 3.4.19.13). Catalysed by gamma-glutamyltranspeptidase / glutathione hydrolase: ggt (A4G23_04879).
* Cys-Gly <=> Glycine + L-Cysteine. Cys-Gly + H2O <=> L-Cysteine + Glycine (R00899, EC 3.4.11.1, 3.4.11.2). Catalysed by leucyl aminopeptidase: pepA (A4G23_01362); aminopeptidase N: pepN_1 (A4G23_01206), pepN_2 (A4G23_01713), pepN_3 (A4G23_01721).
* Glutathione <=> (5-L-Glutamyl)-L-amino acid. Glutathione + L-Amino acid <=> Cys-Gly + (5-L-Glutamyl)-L-amino acid (R01262, EC 2.3.2.2). Catalysed by gamma-glutamyltranspeptidase / glutathione hydrolase: ggt.
* R-S-Glutathione <=> R-S-Cysteinylglycine. R-S-Glutathione + H2O <=> R-S-Cysteinylglycine + L-Glutamate (R03916, EC 2.3.2.2). Catalysed by gamma-glutamyltranspeptidase / glutathione hydrolase: ggt.
* R-S-Cysteinylglycine <=> S-Substituted L-cysteine. R-S-Cysteinylglycine + H2O <=> S-Substituted L-cysteine + Glycine (R04951, EC 3.4.11.1, 3.4.11.2). Catalysed by leucyl aminopeptidase: pepA; aminopeptidase N: pepN_1, pepN_2, pepN_3.
* Glutathione disulfide <=> Glutathione. Hydrogen peroxide + 2 Glutathione <=> Glutathione disulfide + 2 H2O (R00274, EC 1.11.1.9). Catalysed by glutathione peroxidase: gpx2 (A4G23_00497).
* L-Fuculose 1-phosphate <=> Glycerone phosphate. L-Fuculose 1-phosphate <=> Glycerone phosphate + (S)-Lactaldehyde (R02262, EC 4.1.2.17). Catalysed by L-fuculose-phosphate aldolase: fucA, novR.
* Nitroalkane <=> Nitrite. Ethylnitronate + Oxygen + Reduced FMN <=> Acetaldehyde + Nitrite + FMN + H2O (R00025, EC 1.13.12.16). Catalysed by nitronate monooxygenase: A4G23_01617, A4G23_04450.
* 4-Hydroxy-2-oxoglutarate <=> Glyoxylate. 4-Hydroxy-2-oxoglutarate <=> Pyruvate + Glyoxylate (R00470, EC 4.1.3.42). Catalysed by 2-dehydro-3-deoxyphosphogluconate aldolase / (4S)-4-hydroxy-2-oxoglutarate aldolase: eda.
* L-Asparagine <=> L-Aspartate. L-Asparagine + H2O <=> L-Aspartate + Ammonia (R00485, EC 3.5.1.1). Catalysed by L-asparaginase: ansA (A4G23_02205).
* L-Asparagine <=> L-Aspartate. ATP + L-Aspartate + L-Glutamine + H2O <=> AMP + Diphosphate + L-Asparagine + L-Glutamate (R00578, EC 6.3.5.4). Catalysed by asparagine synthase (glutamine-hydrolysing): asnB (A4G23_00087), A4G23_00940, A4G23_04975, asnO_2 (A4G23_05267).
* ITP <=> IMP. ITP + H2O <=> IMP + Diphosphate (R00720, EC 3.6.1.66). Catalysed by XTP/dITP diphosphohydrolase: rdgB.
* ITP <=> IDP. ATP + IDP <=> ADP + ITP (R00722, EC 2.7.4.6). Catalysed by nucleoside-diphosphate kinase: ndkA.
* Ethanol <=> Acetaldehyde. Ethanol + NAD+ <=> Acetaldehyde + NADH + H+ (R00754, EC 1.1.1.1). Catalysed by S-(hydroxymethyl)glutathione dehydrogenase / alcohol dehydrogenase: A4G23_00949.
* Dolichyl phosphate D-mannose <=> GDP-mannose + Dolichyl phosphate. GDP-mannose + Dolichyl phosphate <=> GDP + Dolichyl phosphate D-mannose (R01009, EC 2.4.1.83). Catalysed by dolichol-phosphate mannosyltransferase: A4G23_00670.
* D-Ribose <=> D-Ribose 5-phosphate. ATP + D-Ribose <=> ADP + D-Ribose 5-phosphate (R01051, EC 2.7.1.15). Catalysed by ribokinase: rbsK_2 (A4G23_01217).
* 5-Methylcytosine <=> Thymine. 5-Methylcytosine + H2O <=> Thymine + Ammonia (R01411, EC 3.5.4.1). Catalysed by cytosine/creatinine deaminase: atzC.
* 1,4-beta-D-Xylan <=> D-Xylose. D-Xylose + 1,4-beta-D-Xylan <=> 1,4-beta-D-Xylan + H2O (R01433, EC 3.2.1.37). Catalysed by xylan 1,4-beta-xylosidase: xynB_1 (A4G23_00448).
* D-Xylose <=> D-Xylulose (R01432, EC 5.3.1.5). Catalysed by xylose isomerase: xylA.
* Cob(I)alamin <=> Cobamide coenzyme. ATP + Cob(I)alamin <=> Triphosphate + Cobamide coenzyme (R01492, EC 2.5.1.17). Catalysed by cob(I)alamin adenosyltransferase: A4G23_03972; cob(I)alamin adenosyltransferase: cobO.
* Deoxycytidine <=> dCMP. dCMP + H2O <=> Deoxycytidine + Orthophosphate (R01664, EC 3.1.3.5). Catalysed by 5'-nucleotidase: yhcR; 5'-nucleotidase: nagD.
* Pyridoxal <=> Pyridoxamine. Pyridoxamine + H2O + Oxygen <=> Pyridoxal + Ammonia + Hydrogen peroxide (R01710, EC 1.4.3.5). Catalysed by pyridoxamine 5'-phosphate oxidase: pdxH_1, pdxH_2.
* Pyridoxal <=> Pyridoxine. Pyridoxine + Oxygen <=> Pyridoxal + Hydrogen peroxide (R01711, EC 1.4.3.5). Catalysed by pyridoxamine 5'-phosphate oxidase: pdxH_1, pdxH_2.
* (R)-S-Lactoylglutathione <=> (R)-Lactate. (R)-S-Lactoylglutathione + H2O <=> Glutathione + (R)-Lactate (R01736, EC 3.1.2.6). Catalysed by hydroxyacylglutathione hydrolase: baeB_1 (A4G23_00040), moeZ_1 (A4G23_00261), A4G23_00753, blh (A4G23_04494), A4G23_05385.
* O-Acetyl-L-homoserine <=> L-Homoserine. Acetyl-CoA + L-Homoserine <=> CoA + O-Acetyl-L-homoserine (R01776, EC 2.3.1.31). Catalysed by homoserine O-succinyltransferase/O-acetyltransferase: metA.
* O-Acetyl-L-homoserine <=> L-Homocysteine. O-Acetyl-L-homoserine + Thiosulfate + Thioredoxin + H+ <=> L-Homocysteine + Sulfite + Thioredoxin disulfide + Acetate (R02026). Catalysed by cystathionine gamma-synthase: metB.
* Imidazole-4-acetaldehyde <=> Imidazole-4-acetate. Imidazole-4-acetaldehyde + NAD+ + H2O <=> Imidazole-4-acetate + NADH + H+ (R04065, EC 1.2.1.3). Catalysed by aldehyde dehydrogenase (NAD+): A4G23_00950, yfmT, aldA.
* Mannitol <=> D-Mannitol 1-phosphate. D-Mannitol 1-phosphate + H2O <=> Mannitol + Orthophosphate (R02167, EC 3.1.3.22). Catalysed by mannitol-1-/sugar-/sorbitol-6-phosphatase: yfbT (A4G23_01474).
* Nicotinamide-beta-riboside <=> Nicotinamide. Nicotinamide-beta-riboside + Orthophosphate <=> Nicotinamide + alpha-D-Ribose 1-phosphate (R02294, EC 2.4.2.1). Catalysed by purine-nucleoside phosphorylase: punA.
* Nicotinamide-beta-riboside <=> Nicotinamide D-ribonucleotide. Nicotinamide D-ribonucleotide + H2O <=> Nicotinamide-beta-riboside + Orthophosphate (R02323, EC 3.1.3.5). Catalysed by 5'-nucleotidase: yhcR; 5'-nucleotidase: nagD.
* Nicotinamide D-ribonucleotide <=> NAD+. NAD+ + H2O <=> AMP + Nicotinamide D-ribonucleotide (R00103, EC 3.6.1.22). Catalysed by NAD+ diphosphatase: nudC.
* Nicotinamide D-ribonucleotide <=> NAD+. ATP + Nicotinamide D-ribonucleotide <=> Diphosphate + NAD+ (R00137, EC 2.7.7.18). Catalysed by nicotinate-nucleotide adenylyltransferase: nadD.
* Nicotinamide D-ribonucleotide <=> Nicotinate D-ribonucleotide. Nicotinamide D-ribonucleotide + H2O <=> Nicotinate D-ribonucleotide + Ammonia (R02322, EC 3.5.1.42). Catalysed by nicotinamide-nucleotide amidase: cinA (A4G23_04271).
* Deoxycytidine <=> Deoxyuridine. Deoxycytidine + H2O <=> Deoxyuridine + Ammonia (R02485, EC 3.5.4.5). Catalysed by cytidine deaminase: cdd.
* Deoxyuridine <=> dUMP. ATP + Deoxyuridine <=> ADP + dUMP (R02099, EC 2.7.1.21). Catalysed by thymidine kinase: tdk.
* Deoxyuridine <=> dUMP. dUMP + H2O <=> Deoxyuridine + Orthophosphate (R02102, EC 3.1.3.5). Catalysed by 5'-nucleotidase: yhcR; 5'-nucleotidase: nagD.
* Deoxyuridine <=> Uracil. Deoxyuridine + Orthophosphate <=> Uracil + 2-Deoxy-D-ribose 1-phosphate (R02484, EC 2.4.2.4, 2.4.2.1). Catalysed by thymidine phosphorylase: pdp; purine-nucleoside phosphorylase: punA.
* (R)-S-Lactoylglutathione <=> Methylglyoxal. (R)-S-Lactoylglutathione <=> Glutathione + Methylglyoxal (R02530, EC 4.4.1.5). Catalysed by lactoylglutathione lyase: catE (A4G23_01717).
* beta-D-Fructose 6-phosphate <=> alpha-D-Glucose 6-phosphate. alpha-D-Glucose 6-phosphate <=> beta-D-Fructose 6-phosphate (R02740, EC 5.3.1.9). Catalysed by glucose-6-phosphate isomerase: pgi.
* 2-Deoxy-D-ribose 5-phosphate <=> D-Glyceraldehyde 3-phosphate. 2-Deoxy-D-ribose 5-phosphate <=> D-Glyceraldehyde 3-phosphate + Acetaldehyde (R01066, EC 4.1.2.4). Catalysed by deoxyribose-phosphate aldolase: deoC (A4G23_03587).
* 2-Deoxy-D-ribose 5-phosphate <=> Deoxyribose. 2-Deoxy-D-ribose 5-phosphate + ADP <=> Deoxyribose + ATP (R02750, EC 2.7.1.15). Catalysed by ribokinase: rbsK_2.
* 3-Oxoacyl-[acyl-carrier protein] <=> (3R)-3-Hydroxyacyl-[acyl-carrier protein]. (3R)-3-Hydroxyacyl-[acyl-carrier protein] + NADP+ <=> 3-Oxoacyl-[acyl-carrier protein] + NADPH + H+ (R02767, EC 1.1.1.100). Catalysed by 3-oxoacyl-[acyl-carrier protein] reductase: novJ, fabG1, fabG_3, gdhIV_2, budC_2.
* UDP-N-acetylmuramoyl-L-alanine <=> UDP-N-acetylmuramoyl-L-alanyl-D-glutamate. ATP + UDP-N-acetylmuramoyl-L-alanine + D-Glutamate <=> ADP + Orthophosphate + UDP-N-acetylmuramoyl-L-alanyl-D-glutamate (R02783, EC 6.3.2.9). Catalysed by UDP-N-acetylmuramoylalanine--D-glutamate ligase: murD (A4G23_01275).
* UDP-N-acetylmuramoyl-L-alanyl-gamma-D-glutamyl-L-lysine <=> UDPMurNAc(oyl-L-Ala-D-gamma-Glu-L-Lys-D-Ala-D-Ala). ATP + UDP-N-acetylmuramoyl-L-alanyl-gamma-D-glutamyl-L-lysine + D-Alanyl-D-alanine <=> ADP + Orthophosphate + UDPMurNAc(oyl-L-Ala-D-gamma-Glu-L-Lys-D-Ala-D-Ala) (R04573, EC 6.3.2.10). Catalysed by UDP-N-acetylmuramoyl-tripeptide--D-alanyl-D-alanine ligase: murF.
* UDPMurNAc(oyl-L-Ala-D-gamma-Glu-L-Lys-D-Ala-D-Ala) <=> MurAc(oyl-L-Ala-D-gamma-Glu-L-Lys-D-Ala-D-Ala)-diphospho-undecaprenol. UDPMurNAc(oyl-L-Ala-D-gamma-Glu-L-Lys-D-Ala-D-Ala) + di-trans,poly-cis-Undecaprenyl phosphate <=> UMP + MurAc(oyl-L-Ala-D-gamma-Glu-L-Lys-D-Ala-D-Ala)-diphospho-undecaprenol (R05629, EC 2.7.8.13). Catalysed by phospho-N-acetylmuramoyl-pentapeptide-transferase: mraY.
* MurAc(oyl-L-Ala-D-gamma-Glu-L-Lys-D-Ala-D-Ala)-diphospho-undecaprenol <=> Undecaprenyl-diphospho-N-acetylmuramoyl-(N-acetylglucosamine)-L-alanyl-gamma-D-glutamyl-L-lysyl-D-alanyl-D-alanine. MurAc(oyl-L-Ala-D-gamma-Glu-L-Lys-D-Ala-D-Ala)-diphospho-undecaprenol + UDP-N-acetyl-alpha-D-glucosamine <=> Undecaprenyl-diphospho-N-acetylmuramoyl-(N-acetylglucosamine)-L-alanyl-gamma-D-glutamyl-L-lysyl-D-alanyl-D-alanine + UDP (R05662, EC 2.4.1.227). Catalysed by UDP-N-acetylglucosamine--N-acetylmuramyl-(pentapeptide) pyrophosphoryl-undecaprenol N-acetylglucosamine transferase: murG.
* Undecaprenyl-diphospho-N-acetylmuramoyl-(N-acetylglucosamine)-L-alanyl-gamma-D-glutamyl-L-lysyl-D-alanyl-D-alanine <=> Undecaprenyl-diphospho-N-acetylmuramoyl-(N-acetylglucosamine)-L-alanyl-D-isoglutaminyl-L-lysyl-D-alanyl-D-alanine. ATP + Undecaprenyl-diphospho-N-acetylmuramoyl-(N-acetylglucosamine)-L-alanyl-gamma-D-glutamyl-L-lysyl-D-alanyl-D-alanine + Ammonia <=> ADP + Orthophosphate + Undecaprenyl-diphospho-N-acetylmuramoyl-(N-acetylglucosamine)-L-alanyl-D-isoglutaminyl-L-lysyl-D-alanyl-D-alanine (R05030, EC 6.3.5.13). Catalysed by lipid II isoglutaminyl synthase (glutamine-hydrolysing): cobB_1 (A4G23_00510); lipid II isoglutaminyl synthase (glutamine-hydrolysing): A4G23_00509.
* XTP <=> Xanthosine 5'-phosphate. XTP + H2O <=> Xanthosine 5'-phosphate + Diphosphate (R02720, EC 3.6.1.66). Catalysed by XTP/dITP diphosphohydrolase: rdgB.
* Pantetheine <=> Pantetheine 4'-phosphate. ATP + Pantetheine <=> ADP + Pantetheine 4'-phosphate (R02971, EC 2.7.1.33). Catalysed by type I pantothenate kinase: coaA; type III pantothenate kinase: coaX.
* UDP-N-acetylmuramoyl-L-alanine <=> UDP-N-acetylmuramate. ATP + UDP-N-acetylmuramate + L-Alanine <=> ADP + Orthophosphate + UDP-N-acetylmuramoyl-L-alanine (R03193, EC 6.3.2.8). Catalysed by UDP-N-acetylmuramate--alanine ligase: murC (A4G23_04664).
* O-Acetyl-L-homoserine <=> L-Cystathionine. O-Acetyl-L-homoserine + L-Cysteine <=> L-Cystathionine + Acetate (R03217, EC 2.5.1.48). Catalysed by cystathionine gamma-synthase: metB.
* 4-Trimethylammoniobutanal <=> 4-Trimethylammoniobutanoate. 4-Trimethylammoniobutanal + NAD+ + H2O <=> 4-Trimethylammoniobutanoate + NADH + H+ (R03283, EC 1.2.1.3). Catalysed by aldehyde dehydrogenase (NAD+): A4G23_00950, yfmT, aldA.
* 2-Carboxy-2,5-dihydro-5-oxofuran-2-acetate <=> 2-Oxo-2,3-dihydrofuran-5-acetate. 2-Carboxy-2,5-dihydro-5-oxofuran-2-acetate <=> 2-Oxo-2,3-dihydrofuran-5-acetate + CO2 (R03470, EC 4.1.1.44). Catalysed by 3-oxoadipate enol-lactonase / 4-carboxymuconolactone decarboxylase: catD_3.
* Carbamate <=> Carbamoyl phosphate. ATP + Carbamate <=> ADP + Carbamoyl phosphate (R01395, EC 6.3.5.5). Catalysed by carbamoyl-phosphate synthase large subunit: carB; carbamoyl-phosphate synthase small subunit: carA.
* D-Allose 6-phosphate <=> D-Allulose 6-phosphate (R09030, EC 5.3.1.6). Catalysed by ribose 5-phosphate isomerase B: rpiB.
* L-Selenocysteine <=> L-Alanine + Hydrogen selenide. L-Selenocysteine + Reduced acceptor <=> Hydrogen selenide + L-Alanine + Acceptor (R03599, EC 4.4.1.16). Catalysed by cysteine desulfurase / selenocysteine lyase: csd_1 (A4G23_01133), csd_3 (A4G23_04706).
* 5,6-Dihydroxyindole <=> Indole-5,6-quinone. 2 5,6-Dihydroxyindole + Oxygen <=> 2 Indole-5,6-quinone + 2 H2O (R04884, EC 1.14.18.1). Catalysed by tyrosinase: melC2.
* Phylloquinone <=> Phylloquinol. Phylloquinone + NADH + H+ <=> Phylloquinol + NAD+ (R03816, EC 1.6.5.2). Catalysed by NAD(P)H dehydrogenase (quinone): A4G23_04895; NAD(P)H dehydrogenase (quinone): wrbA; NAD(P)H dehydrogenase (quinone): qorB_2, qorB_3.
* Glutaminyl-tRNA <=> L-Glutamyl-tRNA(Gln). Glutaminyl-tRNA + L-Glutamate + Orthophosphate + ADP <=> L-Glutamyl-tRNA(Gln) + L-Glutamine + ATP + H2O (R03905, EC 6.3.5.7). Catalysed by aspartyl-tRNA(Asn)/glutamyl-tRNA(Gln) amidotransferase subunit A: gatA_1 (A4G23_04064); aspartyl-tRNA(Asn)/glutamyl-tRNA(Gln) amidotransferase subunit B: gatB (A4G23_04066); aspartyl-tRNA(Asn)/glutamyl-tRNA(Gln) amidotransferase subunit C: gatC (A4G23_04063).
* 3-Hydroxyisovaleryl-CoA <=> 3-Methylcrotonyl-CoA. 3-Hydroxyisovaleryl-CoA <=> 3-Methylcrotonyl-CoA + H2O (R04137, EC 4.2.1.17). Catalysed by enoyl-CoA hydratase: echA8; 3-hydroxyacyl-CoA dehydrogenase / enoyl-CoA hydratase / 3-hydroxybutyryl-CoA epimerase: fadJ_2.
* Globoside <=> alpha-D-Galactosyl-(1->4)-beta-D-galactosyl-(1->4)-beta-D-glucosyl-(1<->1)-ceramide. alpha-D-Galactosyl-(1->4)-beta-D-galactosyl-(1->4)-beta-D-glucosyl-(1<->1)-ceramide + N-Acetyl-D-galactosamine <=> Globoside + H2O (R04184, EC 3.2.1.52). Catalysed by hexosaminidase: exo_I_1, exo_I_2.
* (2S,3S)-3-Hydroxy-2-methylbutanoyl-CoA <=> 2-Methylacetoacetyl-CoA. (2S,3S)-3-Hydroxy-2-methylbutanoyl-CoA + NAD+ <=> 2-Methylacetoacetyl-CoA + NADH + H+ (R04203, EC 1.1.1.35). Catalysed by 3-hydroxyacyl-CoA dehydrogenase / enoyl-CoA hydratase / 3-hydroxybutyryl-CoA epimerase: fadJ_2.
* (2S,3S)-3-Hydroxy-2-methylbutanoyl-CoA <=> 2-Methylbut-2-enoyl-CoA. (2S,3S)-3-Hydroxy-2-methylbutanoyl-CoA <=> 2-Methylbut-2-enoyl-CoA + H2O (R04204, EC 4.2.1.17). Catalysed by enoyl-CoA hydratase: echA8; 3-hydroxyacyl-CoA dehydrogenase / enoyl-CoA hydratase / 3-hydroxybutyryl-CoA epimerase: fadJ_2.
* 2-Methylbut-2-enoyl-CoA <=> (S)-2-Methylbutanoyl-CoA. (S)-2-Methylbutanoyl-CoA + Acceptor <=> 2-Methylbut-2-enoyl-CoA + Reduced acceptor (R03172, EC 1.3.8.5, 1.3.8.7). Catalysed by acyl-CoA dehydrogenase: acrC_1, bbsG, A4G23_05252; short-chain 2-methylacyl-CoA dehydrogenase: mmgC_3.
* N-Acetyl-D-galactosaminyl-(N-acetylneuraminyl)-D-galactosyl-D-glucosylceramide <=> GM3. N-Acetyl-D-galactosaminyl-(N-acetylneuraminyl)-D-galactosyl-D-glucosylceramide + H2O <=> GM3 + N-Acetyl-D-galactosamine (R04586, EC 3.2.1.52). Catalysed by hexosaminidase: exo_I_1, exo_I_2.
* 3-(3-Hydroxyphenyl)propanoic acid <=> 3-(2,3-Dihydroxyphenyl)propanoate. 3-(3-Hydroxyphenyl)propanoic acid + Oxygen + NADH + H+ <=> 3-(2,3-Dihydroxyphenyl)propanoate + H2O + NAD+ (R06786, EC 1.14.13.127). Catalysed by 3-(3-hydroxy-phenyl)propionate hydroxylase: mhpA.
* Phenylpropanoate <=> cis-3-(Carboxy-ethyl)-3,5-cyclo-hexadiene-1,2-diol. Phenylpropanoate + Oxygen + NADH + H+ <=> cis-3-(Carboxy-ethyl)-3,5-cyclo-hexadiene-1,2-diol + NAD+ (R06782, EC 1.14.12.19). Catalysed by 3-phenylpropionate/trans-cinnamate dioxygenase ferredoxin reductase component: thcD, andAa; 3-phenylpropionate/trans-cinnamate dioxygenase ferredoxin component: bnzC.
* 5-Hydroxyindoleacetaldehyde <=> 5-Hydroxyindoleacetate. 5-Hydroxyindoleacetaldehyde + NAD+ + H2O <=> 5-Hydroxyindoleacetate + H+ + NADH (R04903, EC 1.2.1.3). Catalysed by aldehyde dehydrogenase (NAD+): A4G23_00950, yfmT, aldA.
* Se-Methyl-L-selenocysteine <=> Methaneselenol. Se-Methyl-L-selenocysteine + H2O <=> Pyruvate + Ammonia + Methaneselenol (R09366, EC 4.4.1.1). Catalysed by cystathionine gamma-lyase: metC.
* L-Selenocysteine <=> L-Selenocystathionine. O-Phosphorylhomoserine + L-Selenocysteine <=> L-Selenocystathionine + Orthophosphate (R04944, EC 2.5.1.48). Catalysed by cystathionine gamma-synthase: metB.
* L-Selenocystathionine <=> Selenohomocysteine. L-Selenocystathionine + H2O <=> Selenohomocysteine + Ammonia + Pyruvate (R04941, EC 4.4.1.13). Catalysed by cysteine-S-conjugate beta-lyase: patB.
* Selenohomocysteine <=> L-Selenomethionine. Selenohomocysteine + 5-Methyltetrahydropteroyltri-L-glutamate <=> L-Selenomethionine + Tetrahydropteroyltri-L-glutamate (R09365, EC 2.1.1.13). Catalysed by 5-methyltetrahydrofolate--homocysteine methyltransferase: metH.
* L-Selenomethionine <=> Methaneselenol. L-Selenomethionine + H2O <=> Methaneselenol + Ammonia + 2-Oxobutanoate (R04770, EC 4.4.1.1). Catalysed by cystathionine gamma-lyase: metC.
* L-Selenomethionine <=> Selenomethionyl-tRNA(Met). ATP + L-Selenomethionine + tRNA(Met) <=> AMP + Diphosphate + Selenomethionyl-tRNA(Met) (R04773, EC 6.1.1.10). Catalysed by methionyl-tRNA synthetase: metG_1 (A4G23_02655), metG_2 (A4G23_03545).
* L-Selenocysteine <=> L-Selenocystathionine. O-Succinyl-L-homoserine + L-Selenocysteine <=> L-Selenocystathionine + Succinate (R04946, EC 2.5.1.48). Catalysed by cystathionine gamma-synthase: metB.
* GA2 <=> Lactosylceramide. GA2 + H2O <=> Lactosylceramide + N-Acetyl-D-galactosamine (R03492, EC 3.2.1.52). Catalysed by hexosaminidase: exo_I_1, exo_I_2.
* trans-3-Chloroacrylic acid <=> trans-3-Chloroallyl aldehyde. trans-3-Chloroallyl aldehyde + H2O <=> trans-3-Chloroacrylic acid + 2 H+ (R05237, EC 1.2.1.3). Catalysed by aldehyde dehydrogenase (NAD+): A4G23_00950, yfmT, aldA.
* trans-3-Chloroallyl aldehyde <=> trans-3-Chloro-2-propene-1-ol. trans-3-Chloro-2-propene-1-ol + NAD+ <=> trans-3-Chloroallyl aldehyde + NADH + H+ (R05233, EC 1.1.1.1). Catalysed by S-(hydroxymethyl)glutathione dehydrogenase / alcohol dehydrogenase: A4G23_00949.
* cis-3-Chloroacrylic acid <=> cis-3-Chloroallyl aldehyde. cis-3-Chloroallyl aldehyde + H2O <=> cis-3-Chloroacrylic acid + 2 H+ (R05238, EC 1.2.1.3). Catalysed by aldehyde dehydrogenase (NAD+): A4G23_00950, yfmT, aldA.
* cis-3-Chloroallyl aldehyde <=> cis-3-Chloro-2-propene-1-ol. cis-3-Chloro-2-propene-1-ol + NAD+ <=> cis-3-Chloroallyl aldehyde + NADH + H+ (R05234, EC 1.1.1.1). Catalysed by S-(hydroxymethyl)glutathione dehydrogenase / alcohol dehydrogenase: A4G23_00949.
* Chloroacetic acid <=> Chloroacetaldehyde. Chloroacetaldehyde + NAD+ + H2O <=> Chloroacetic acid + NADH + H+ (R05286, EC 1.2.1.3). Catalysed by aldehyde dehydrogenase (NAD+): A4G23_00950, yfmT, aldA.
* Adipate semialdehyde <=> Adipate. Adipate semialdehyde + NADP+ + H2O <=> Adipate + NADPH + H+ (R05099, EC 1.2.1.4). Catalysed by NADP-dependent aldehyde dehydrogenase: aldH (A4G23_01098).
* Cobalt-precorrin 3 <=> Cobalt-precorrin 4. Cobalt-precorrin 3 + S-Adenosyl-L-methionine <=> Cobalt-precorrin 4 + S-Adenosyl-L-homocysteine (R05809, EC 2.1.1.131). Catalysed by precorrin-2 C20-methyltransferase / precorrin-3B C17-methyltransferase: cobJ.
* L-Allothreonine <=> Glycine. L-Allothreonine <=> Glycine + Acetaldehyde (R06171, EC 4.1.2.48). Catalysed by threonine aldolase: ltaE_1.
* 1D-chiro-Inositol <=> 1-Keto-D-chiro-inositol. 1D-chiro-Inositol + NAD+ <=> 1-Keto-D-chiro-inositol + NADH + H+ (R09951, EC 1.1.1.369). Catalysed by myo-inositol 2-dehydrogenase / D-chiro-inositol 1-dehydrogenase: idhA.
* Linamarin <=> Acetone cyanohydrin. Linamarin + H2O <=> Acetone cyanohydrin + beta-D-Glucose (R10040, EC 3.2.1.21). Catalysed by beta-glucosidase: xyl3A, bglB; beta-glucosidase: A4G23_04458.
* Propan-2-ol <=> Acetone. Propan-2-ol + NAD+ <=> Acetone + NADH + H+ (R10703, EC 1.1.1.-). Catalysed by alcohol dehydrogenase: yjmD (A4G23_05165).
* (S)-2-Aminobutanoate <=> 2-Oxobutanoate. (S)-2-Aminobutanoate + 2-Oxoglutarate <=> 2-Oxobutanoate + L-Glutamate (R10991, EC 2.6.1.42). Catalysed by branched-chain amino acid aminotransferase: ilvE_1, ilvE_2.
* (S)-2-Aminobutanoate <=> gamma-L-Glutamyl-L-2-aminobutyrate. ATP + L-Glutamate + (S)-2-Aminobutanoate <=> ADP + Orthophosphate + gamma-L-Glutamyl-L-2-aminobutyrate (R10993, EC 6.3.2.2). Catalysed by glutamate---cysteine ligase: gshA.
* Bilirubin <=> Biliverdin. Bilirubin + Oxidised coenzyme F420-(gamma-Glu)n <=> Biliverdin + Reduced coenzyme F420-(gamma-Glu)n (R12481, EC 1.3.98.-). Catalysed by F420H(2)-dependent biliverdin reductase: A4G23_02939.
* Daidzin <=> Daidzein. Daidzin + H2O <=> Daidzein + beta-D-Glucose (R13051, EC 3.2.1.21). Catalysed by beta-glucosidase: xyl3A, bglB; beta-glucosidase: A4G23_04458.
* Acyl-[acyl-carrier protein] + Malonyl-[acyl-carrier protein] <=> 3-Oxoacyl-[acyl-carrier protein] + CO2 + Acyl-carrier protein (R02768, EC 2.3.1.179). Catalysed by 3-oxoacyl-[acyl-carrier-protein] synthase II: fabF_1, fabF_2.

Other genes on the map:
* A4G23_02158: Fatty acid desaturase [K00507; EC 1.14.19.1]
* atpB (A4G23_03959): ATP synthase subunit a [K02108]
* atpF (A4G23_03961): ATP synthase subunit b [K02109]
* atpE (A4G23_03960): ATP synthase subunit c [K02110]
* atpA (A4G23_03963): ATP synthase subunit alpha [K02111; EC 7.1.2.2, 7.2.2.1]
* atpD (A4G23_03965): ATP synthase subunit beta [K02112; EC 7.1.2.2, 7.2.2.1]
* atpH (A4G23_03962): ATP synthase subunit delta [K02113]
* atpC (A4G23_03966): ATP synthase epsilon chain [K02114]
* atpG (A4G23_03964): ATP synthase gamma chain [K02115]
* ctaD_1 (A4G23_00976): Cytochrome c oxidase subunit 1 [K02274; EC 7.1.1.9]
* ctaD_2 (A4G23_01339): Cytochrome c oxidase subunit 1 [K02274; EC 7.1.1.9]
* ctaD_3 (A4G23_04541): Cytochrome c oxidase subunit 1 [K02274; EC 7.1.1.9]
* ctaD_4 (A4G23_05251): Cytochrome c oxidase subunit 1 [K02274; EC 7.1.1.9]
* ctaC (A4G23_01340): Cytochrome c oxidase subunit 2 precursor [K02275; EC 7.1.1.9]
* ctaE (A4G23_01335): Cytochrome c oxidase subunit 3 [K02276; EC 7.1.1.9]
* nagB (A4G23_03854): Glucosamine-6-phosphate deaminase [K02564; EC 3.5.99.6]
* pbpB (A4G23_01279): Penicillin-binding protein PbpB [K03587; EC 3.4.16.4]
* yjlD (A4G23_01775): NADH dehydrogenase-like protein YjlD [K03885; EC 1.6.5.9]
* A4G23_02111: NADH dehydrogenase-like protein [K03885; EC 1.6.5.9]
* A4G23_02586: NADH dehydrogenase-like protein [K03885; EC 1.6.5.9]
* A4G23_04940: NADH dehydrogenase-like protein [K03885; EC 1.6.5.9]
* qcrC (A4G23_01334): Menaquinol-cytochrome c reductase cytochrome c subunit [K03889; EC 7.1.1.8]
* aioB (A4G23_01333): Arsenite oxidase subunit AioB precursor [K03890; EC 7.1.1.8]
* petB (A4G23_01332): Cytochrome b6 [K03891; EC 7.1.1.8]
* pbpA_1 (A4G23_02712): Penicillin-binding protein A [K05364]
* pbpA_2 (A4G23_03922): Penicillin-binding protein A [K05364]
* ponA1_4 (A4G23_03692): Penicillin-binding protein 1A [K05366; EC 2.4.99.28, 3.4.16.4]
* spoVD (A4G23_01686): Stage V sporulation protein D [K05515; EC 3.4.16.4]
* dacA (A4G23_02262): D-alanyl-D-alanine carboxypeptidase DacA precursor [K07258; EC 3.4.16.4]
* dacD_1 (A4G23_02859): D-alanyl-D-alanine carboxypeptidase DacD precursor [K07258; EC 3.4.16.4]
* dacD_2 (A4G23_03514): D-alanyl-D-alanine carboxypeptidase DacD precursor [K07258; EC 3.4.16.4]
* dacC_1 (A4G23_03097): D-alanyl-D-alanine carboxypeptidase DacC precursor [K07259; EC 3.4.16.4, 3.4.21.-]
* dacC_2 (A4G23_03134): D-alanyl-D-alanine carboxypeptidase DacC precursor [K07259; EC 3.4.16.4, 3.4.21.-]
* pvdA (A4G23_03542): L-ornithine 5-monooxygenase [K10531; EC 1.14.13.195, 1.14.13.196]
* A4G23_05153: D-arabitol-phosphate dehydrogenase [K22969; EC 1.1.1.47]
* ctaF (A4G23_01338): Cytochrome c oxidase polypeptide 4 [K27109; EC 7.1.1.9]

Modules complete in this genome:
* Valine/isoleucine biosynthesis, pyruvate => valine / 2-oxobutanoate => isoleucine (M00019)
* Serine biosynthesis, glycerate-3P => serine (M00020)
* C10-C20 isoprenoid biosynthesis, bacteria (M00364)
* C10-C20 isoprenoid biosynthesis, archaea (M00365)
* Histidine biosynthesis, PRPP => histidine (M00026)
* Ornithine biosynthesis, glutamate => ornithine (M00028)
* Methionine degradation (M00035)
* De novo purine biosynthesis, PRPP + glutamine => IMP (M00048)
* Adenine ribonucleotide biosynthesis, IMP => ADP,ATP (M00049)
* Guanine ribonucleotide biosynthesis, IMP => GDP,GTP (M00050)
* Pyrimidine ribonucleotide biosynthesis, UMP => UDP/UTP,CDP/CTP (M00052)
* Ectoine biosynthesis, aspartate => ectoine (M00033)
* Deoxyribonucleotide biosynthesis, ADP/GDP/CDP/UDP => dATP/dGTP/dCTP/dUTP (M00053)
* beta-Oxidation, acyl-CoA synthesis (M00086)
* Cysteine biosynthesis, homocysteine + serine => cysteine (M00338)
* NADH:quinone oxidoreductase, prokaryotes (M00144)
* Succinate dehydrogenase, prokaryotes (M00149)
* Citrate cycle, first carbon oxidation, oxaloacetate => 2-oxoglutarate (M00010)
* Citrate cycle, second carbon oxidation, 2-oxoglutarate => oxaloacetate (M00011)
* Glycolysis, core module involving three-carbon compounds (M00002)
* Gluconeogenesis, oxaloacetate => fructose-6P (M00003)
* Pentose phosphate pathway (Pentose phosphate cycle) (M00004)
* PRPP biosynthesis, ribose-5P => PRPP (M00005)
* Pentose phosphate pathway, oxidative phase, glucose-6P => ribulose-5P (M00006)
* Glycolysis (Embden-Meyerhof pathway), glucose => pyruvate (M00001)
* NAD biosynthesis, aspartate => quinolinate => NAD (M00115)
* Pentose phosphate pathway, non-oxidative phase, fructose-6P => ribose-5P (M00007)
* Citrate cycle (TCA cycle, Krebs cycle) (M00009)
* Proline biosynthesis, glutamate => proline (M00015)
* Lysine biosynthesis, succinyl-DAP pathway, aspartate => lysine (M00016)
* Methionine biosynthesis, aspartate => homoserine => methionine (M00017)
* Threonine biosynthesis, aspartate => homoserine => threonine (M00018)
* Coenzyme A biosynthesis, pantothenate => CoA (M00120)
* Heme biosynthesis, plants and bacteria, glutamate => heme (M00121)
* Cobalamin biosynthesis, cobyrinate a,c-diamide => cobalamin (M00122)
* Biotin biosynthesis, pimeloyl-ACP/CoA => biotin (M00123)
* C5 isoprenoid biosynthesis, non-mevalonate pathway (M00096)
* Lycopene biosynthesis, geranylgeranyl-PP => lycopene (M00097)
* Assimilatory sulfate reduction, sulfate => H2S (M00176)
* Cytochrome bc1 complex respiratory unit (M00151)
* Cytochrome c oxidase, prokaryotes (M00155)
* Glycine cleavage system (M00621)
* Galactose degradation, Leloir pathway, galactose => alpha-D-glucose-1P (M00632)
* UDP-Gal biosynthesis, Gal => UDP-Gal (M00554)
* Dissimilatory nitrate reduction, nitrate => ammonia (M00530)
* Isoleucine biosynthesis, threonine => 2-oxobutanoate => isoleucine (M00570)
* F-type ATPase, prokaryotes and chloroplasts (M00157)
* Phosphate acetyltransferase-acetate kinase pathway, acetyl-CoA => acetate (M00579)
* Leucine biosynthesis, 2-oxoisovalerate => 2-oxoisocaproate (M00432)
* CAM (Crassulacean acid metabolism), dark (M00168)
* beta-Oxidation (M00087)
* Phosphatidylethanolamine (PE) biosynthesis, PA => PS => PE (M00093)
* Arginine biosynthesis, ornithine => arginine (M00844)
* Siroheme biosynthesis, glutamyl-tRNA => siroheme (M00846)
* Staurosporine biosynthesis, tryptophan => staurosporine (M00805)
* Glycogen biosynthesis, glucose-1P => glycogen/starch (M00854)
* Lipoic acid biosynthesis, plants and bacteria, octanoyl-ACP => dihydrolipoyl-E2/H (M00881)
* Pyrimidine deoxyribonucleotide biosynthesis, UDP => dTTP (M00938)
* Proline degradation, proline => glutamate (M00970)
* Proline metabolism (M00972)
* Heme biosynthesis, bacteria, glutamyl-tRNA => coproporphyrin III => heme (M00926)
* UDP-GlcNAc biosynthesis, prokaryotes, Fru-6P => UDP-GlcNAc (M00909)
* Adenine ribonucleotide degradation, AMP => Urate (M00958)
* Pyridoxal phosphate biosynthesis, R5P + glyceraldehyde-3P + glutamine => pyridoxal-P (M00916)
* Menaquinone biosynthesis, futalosine pathway (M00930)
* Cyclooctatin biosynthesis, dimethylallyl-PP + isopentenyl-PP => cyclooctatin (M00921)
* UDP-MurNAc biosynthesis, Fru-6P => UDP-MurNAc (M00995)
* GDP-L-Fuc biosynthesis, GDP-Man => GDP-L-Fuc (M01016)
* Ornithine-ammonia cycle (M00978)
* GDP-D-Rha4N biosynthesis, Fru-6P => GDP-D-Rha4N (M01006)
* GDP-Man biosynthesis, Fru-6P => GDP-Man (M01000)

Related pathways:
* Glycolysis / Gluconeogenesis; Citrate cycle (TCA cycle); Pentose phosphate pathway; Pentose and glucuronate interconversions; Fructose and mannose metabolism; Galactose metabolism; Ascorbate and aldarate metabolism; Fatty acid biosynthesis; Fatty acid degradation; Ubiquinone and other terpenoid-quinone biosynthesis; Oxidative phosphorylation; Arginine biosynthesis; Purine metabolism; Pyrimidine metabolism; Alanine, aspartate and glutamate metabolism; Glycine, serine and threonine metabolism; Monobactam biosynthesis; Cysteine and methionine metabolism; Valine, leucine and isoleucine degradation; Valine, leucine and isoleucine biosynthesis; Lysine biosynthesis; Lysine degradation; Penicillin and cephalosporin biosynthesis; Arginine and proline metabolism; Carbapenem biosynthesis; Histidine metabolism; Tyrosine metabolism; Phenylalanine metabolism; Benzoate degradation; Tryptophan metabolism; Phenylalanine, tyrosine and tryptophan biosynthesis; Novobiocin biosynthesis; Staurosporine biosynthesis; Phenazine biosynthesis; beta-Alanine metabolism; Taurine and hypotaurine metabolism; Selenocompound metabolism; Cyanoamino acid metabolism; D-Amino acid metabolism; Glutathione metabolism; Starch and sucrose metabolism; Other glycan degradation; Other types of O-glycan biosynthesis; Mannose type O-glycan biosynthesis; Amino sugar and nucleotide sugar metabolism; Streptomycin biosynthesis; Polyketide sugar unit biosynthesis; Neomycin, kanamycin and gentamicin biosynthesis; Acarbose and validamycin biosynthesis; Lipopolysaccharide biosynthesis; O-Antigen nucleotide sugar biosynthesis; O-Antigen repeat unit biosynthesis; Exopolysaccharide biosynthesis; Peptidoglycan biosynthesis; Teichoic acid biosynthesis; Glycerolipid metabolism; Inositol phosphate metabolism; Glycerophospholipid metabolism; alpha-Linolenic acid metabolism; Sphingolipid metabolism; Pyruvate metabolism; Dioxin degradation; Xylene degradation; Toluene degradation; Chloroalkane and chloroalkene degradation; Naphthalene degradation; Aminobenzoate degradation; Glyoxylate and dicarboxylate metabolism; Nitrotoluene degradation; Propanoate metabolism; Styrene degradation; Butanoate metabolism; C5-Branched dibasic acid metabolism; One carbon pool by folate; Methane metabolism; Thiamine metabolism; Riboflavin metabolism; Vitamin B6 metabolism; Nicotinate and nicotinamide metabolism; Pantothenate and CoA biosynthesis; Biotin metabolism; Lipoic acid metabolism; Folate biosynthesis; Porphyrin metabolism; Terpenoid backbone biosynthesis; Carotenoid biosynthesis; Pinene, camphor and geraniol degradation; Sesquiterpenoid and triterpenoid biosynthesis; Nitrogen metabolism; Sulfur metabolism; Caprolactam degradation; Degradation of flavonoids; Biosynthesis of various other secondary metabolites; Biosynthesis of various antibiotics; Biosynthesis of various plant secondary metabolites; Biosynthesis of unsaturated fatty acids; Biosynthesis of vancomycin group antibiotics; Biosynthesis of enediyne antibiotics
